Path2Models BMID000000140950: Styrene degradation
Organism: Blastococcus saxobsidens (strain DD2)
5 reactions and 8 genes.
The model assigns no subsystems; reactions are grouped by the KEGG pathway of their KEGG reaction, so a group may be only a fragment of its pathway. Arrows are two-way because the pipeline did not curate directions.

1. Homogentisate:oxygen 1,2-oxidoreductase (decyclizing) (MNXR2959_i), EC 1.13.11.5
   H(+) + 4-maleylacetoacetate <-> homogentisate + dioxygen  (intracellular)
   Genes: BLASA_3203
   KEGG R02519

2. R05404 (MNXR41878_i), EC 1.13.11.2
   H(+) + 2-Hydroxy-6-oxoocta-2,4,7-trienoate <-> dioxygen + 3-Vinylcatechol  (intracellular)
   Genes: BLASA_2606
   KEGG R05404

3. 4-fumarylacetoacetate fumarylhydrolase (MNXR2339_i), EC 3.7.1.2
   H2O + 4-fumarylacetoacetate(2-) <-> H(+) + acetoacetate + fumarate(2-)  (intracellular)
   Genes: BLASA_3202
   KEGG R01364

4. 2-phenylacetamide amidohydrolase (MNXR706_i), EC 3.5.1.4
   H(+) + H2O + 2-phenylacetamide <-> H(+) + NH4(+) + phenylacetate  (intracellular)
   Genes: BLASA_1333 or BLASA_1529 or BLASA_3245 or BLASA_4557 or BLASA_4950
   KEGG R02540

5. R05551 (MNXR55043_i), EC 3.5.1.4, 3.5.1.49
   H2O + acrylamide <-> acrylate + NH4(+)  (intracellular)
   Genes: BLASA_1333 or BLASA_1529 or BLASA_3245 or BLASA_4557 or BLASA_4950
   KEGG R05551